A KEGG organism pathway
Organism: Mycoplasmopsis synoviae 53 (Prokaryotes > Bacteria > Mycoplasmatota > Mycoplasmopsis)
Genes are placed on KEGG's reference pathway by orthology. The organism may not use every step.

Reactions:
- alpha-D-Glucose 6-phosphate <=> D-Fructose 6-phosphate (R13199, EC 5.3.1.9). Catalysed by glucose-6-phosphate isomerase: pgiB (MS53_0483).

Name of this pathway: Biosynthesis of nucleotide sugars - Mycoplasmopsis synoviae 53
KEGG pathway msy01250
Class: Pathway map
